Pathway: Degradation of aromatic compounds - Agrobacterium tumefaciens H13-3
KEGG pathway agr01220
Organism: Agrobacterium tumefaciens H13-3 (Prokaryotes > Bacteria > Alphaproteobacteria > Agrobacterium)
The steps and any description are KEGG's general ones. This genome's genes are matched to them by orthology.
Class: Pathway map

Microorganisms are known to be capable of degrading diverse chemical substances including man-made chemicals in the environment that are mostly aromatic compounds. This diagram illustrates combination patterns of reaction modules for biodegradation of aromatic compounds, consisting of three main types of ring dihydroxylation modules, followed by meta- or ortho-cleavage modules, together with an optional preprocessing module for converting methyl group to carboxyl group on the aromatic ring.

## Catechol ortho-cleavage, catechol => 3-oxoadipate (module M00568, partly present)
(1) Catechol => cis,cis-Muconate. Catechol + Oxygen <=> cis,cis-Muconate (R00817, EC 1.13.11.1). Catalysed by catechol 1,2-dioxygenase: AGROH133_14155.
(2) cis,cis-Muconate => (S)-5-Oxo-2,5-dihydrofuran-2-acetate. Reaction R06989. No gene is listed for this step.
(3) (S)-5-Oxo-2,5-dihydrofuran-2-acetate => 2-Oxo-2,3-dihydrofuran-5-acetate. Reaction R06990. No gene is listed for this step.
(4) 2-Oxo-2,3-dihydrofuran-5-acetate => 3-Oxoadipate. 2-Oxo-2,3-dihydrofuran-5-acetate + H2O <=> 3-Oxoadipate (R02991, EC 3.1.1.24). Catalysed by 3-oxoadipate enol-lactonase: AGROH133_13918.

## Further reactions
  Catechol => 2-Hydroxymuconate semialdehyde. Catechol + Oxygen <=> 2-Hydroxymuconate semialdehyde (R00816, EC 1.13.11.2). Catalysed by catechol 2,3-dioxygenase: AGROH133_04479, AGROH133_04703.
  4-Methylcatechol => 2-Hydroxy-5-methyl-cis,cis-muconic semialdehyde. 4-Methylcatechol + Oxygen <=> 2-Hydroxy-5-methyl-cis,cis-muconic semialdehyde (R05295, EC 1.13.11.2). Catalysed by catechol 2,3-dioxygenase: AGROH133_04479, AGROH133_04703.
  trans-Cinnamate => cis-3-(3-Carboxyethenyl)-3,5-cyclohexadiene-1,2-diol. trans-Cinnamate + Oxygen + NADH + H+ <=> cis-3-(3-Carboxyethenyl)-3,5-cyclohexadiene-1,2-diol + NAD+ (R06783, EC 1.14.12.19). Catalysed by 3-phenylpropionate/trans-cinnamate dioxygenase ferredoxin reductase component: AGROH133_05000.
  4-Methylcatechol => 3-Methyl-cis,cis-hexadienedioate. 4-Methylcatechol + Oxygen <=> 3-Methyl-cis,cis-hexadienedioate (R05299, EC 1.13.11.1). Catalysed by catechol 1,2-dioxygenase: AGROH133_14155.
  3,4-Dihydroxybenzoate => 3-Carboxy-cis,cis-muconate. 3,4-Dihydroxybenzoate + Oxygen <=> 3-Carboxy-cis,cis-muconate (R01631, EC 1.13.11.3). Catalysed by protocatechuate 3,4-dioxygenase, alpha subunit: AGROH133_13915; protocatechuate 3,4-dioxygenase, beta subunit: AGROH133_13916.
  3-Carboxy-cis,cis-muconate => 2-Carboxy-2,5-dihydro-5-oxofuran-2-acetate. 2-Carboxy-2,5-dihydro-5-oxofuran-2-acetate <=> 3-Carboxy-cis,cis-muconate (R03307, EC 5.5.1.2). Catalysed by 3-carboxy-cis,cis-muconate cycloisomerase: AGROH133_13914.
  2-Carboxy-2,5-dihydro-5-oxofuran-2-acetate => 2-Oxo-2,3-dihydrofuran-5-acetate. 2-Carboxy-2,5-dihydro-5-oxofuran-2-acetate <=> 2-Oxo-2,3-dihydrofuran-5-acetate + CO2 (R03470, EC 4.1.1.44). Catalysed by 4-carboxymuconolactone decarboxylase: AGROH133_13917, AGROH133_14200.
  4-Hydroxybenzoate => 3,4-Dihydroxybenzoate. 4-Hydroxybenzoate + Oxygen + NADPH + H+ <=> 3,4-Dihydroxybenzoate + NADP+ + H2O (R01298, EC 1.14.13.2). Catalysed by p-hydroxybenzoate 3-monooxygenase: AGROH133_13921.
  2,3-Dihydroxytoluene => 2-Hydroxy-6-keto-2,4-heptadienoate. 2,3-Dihydroxytoluene + Oxygen <=> 2-Hydroxy-6-keto-2,4-heptadienoate (R04089, EC 1.13.11.2). Catalysed by catechol 2,3-dioxygenase: AGROH133_04479, AGROH133_04703.
  epsilon-Caprolactone => 6-Hydroxyhexanoic acid. epsilon-Caprolactone + H2O <=> 6-Hydroxyhexanoic acid (R03751, EC 3.1.1.17). Catalysed by gluconolactonase: AGROH133_12758.
  3-Vinylcatechol => 2-Hydroxy-6-oxoocta-2,4,7-trienoate. 3-Vinylcatechol + Oxygen <=> 2-Hydroxy-6-oxoocta-2,4,7-trienoate (R05404, EC 1.13.11.2). Catalysed by catechol 2,3-dioxygenase: AGROH133_04479, AGROH133_04703.
  2-Chloromaleylacetate => 2-Maleylacetate. 2-Chloromaleylacetate + NADH <=> 2-Maleylacetate + NAD+ + Cl- (R05355, EC 1.3.1.32). Catalysed by maleylacetate reductase: macA (AGROH133_08583).
  Phenylpropanoate => cis-3-(Carboxy-ethyl)-3,5-cyclo-hexadiene-1,2-diol. Phenylpropanoate + Oxygen + NADH + H+ <=> cis-3-(Carboxy-ethyl)-3,5-cyclo-hexadiene-1,2-diol + NAD+ (R06782, EC 1.14.12.19). Catalysed by 3-phenylpropionate/trans-cinnamate dioxygenase ferredoxin reductase component: AGROH133_05000.
  1-Hydroxymethylnaphthalene => 1-Naphthaldehyde. 1-Hydroxymethylnaphthalene + NAD+ <=> 1-Naphthaldehyde + NADH + H+ (R06917, EC 1.1.1.1). Catalysed by S-(hydroxymethyl)glutathione dehydrogenase / alcohol dehydrogenase: adhC (AGROH133_06548); alcohol dehydrogenase, propanol-preferring: adhP (AGROH133_04112).
  (2-Naphthyl)methanol => 2-Naphthaldehyde. (2-Naphthyl)methanol + NAD+ <=> 2-Naphthaldehyde + NADH + H+ (R06927, EC 1.1.1.1). Catalysed by S-(hydroxymethyl)glutathione dehydrogenase / alcohol dehydrogenase: adhC; alcohol dehydrogenase, propanol-preferring: adhP.
  2-Bromomaleylacetate => 2-Maleylacetate. 2-Bromomaleylacetate + NADH + H+ <=> 2-Maleylacetate + NAD+ + Bromide (R07781, EC 1.3.1.32). Catalysed by maleylacetate reductase: macA.
